Ascorbate and aldarate metabolism in an organism or community that the file does not name
Subsystem of iJM658 (Fxe/biomodels), a genome-scale metabolic model of an organism or community that the file does not name. It holds 6 reactions and 5 genes.

- GALUNT + H + NADPH <=> NADP + LGALNT in the cytosol. retinol dehydrogenase, encoded by CgS9114_01828.
- H + LGALNT => GALAC + H2O in the cytosol. esterase / lipase, encoded by CgS9114_10782.
- HOPP + PYR <=> 2D3DGLUCR in the cytosol. 2-dehydro-3-deoxyglucarate aldolase, encoded by CgS9114_10937.
- HOPP + PYR <=> DH4DGLC in the cytosol. 2-dehydro-3-deoxyglucarate aldolase, encoded by CgS9114_10937.
- H + DH4DGLC => CO2 + H2O + DIOXPEN in the cytosol. 5-Dehydro-4-deoxy-D-glucarate hydro-lyase (decarboxylating), encoded by CgS9114_05477.
- H2O + NADP + DIOXPEN => AKG + 2 H + NADPH in the cytosol. 2,5-dioxopentanoate:NADP+ 5-oxidoreductase, encoded by CgS9114_05472.